Pyrimidine metabolism in Acinetobacter baumannii strain 470.3358
Subsystem of iCN718 strain model 470.3358, a genome-scale metabolic model of Acinetobacter baumannii strain 470.3358. It holds 27 reactions and 15 genes.

reaction | equation | compartment | EC | gene rule | PMID
DTMPK: DTMP kinase | ATP C10H12N5O13P3 + DTMP C10H13N2O8P ⇌ ADP C10H12N5O10P2 + DTDP C10H13N2O11P2 | cytosol | 2.7.4.12, 2.7.4.13, 2.7.4.9 | ABAYE0933 | -
NDPK4: Nucleoside-diphosphate kinase (ATP:dTDP) | ATP C10H12N5O13P3 + DTDP C10H13N2O11P2 ⇌ ADP C10H12N5O10P2 + DTTP C10H13N2O14P3 | cytosol | 2.7.4.6 | ABAYE3267 | -
CYTK1: Cytidylate kinase (CMP) | ATP C10H12N5O13P3 + CMP C9H12N3O8P ⇌ ADP C10H12N5O10P2 + CDP C9H12N3O11P2 | cytosol | 2.7.4.14, 2.7.4.25 | ABAYE2062 | -
NDPK3: Nucleoside-diphosphate kinase (ATP:CDP) | ATP C10H12N5O13P3 + CDP C9H12N3O11P2 ⇌ ADP C10H12N5O10P2 + CTP C9H12N3O14P3 | cytosol | 2.7.4.6 | ABAYE3267 | -
DCTPD2: DCTP deaminase | CTP C9H12N3O14P3 + H2O + H+ → Ammonium + UTP C9H11N2O15P3 | cytosol | 3.5.4.13 | ABAYE3025 | -
CTPS2: CTP synthase (glutamine) | ATP C10H12N5O13P3 + L-Glutamine + H2O + UTP C9H11N2O15P3 → ADP C10H12N5O10P2 + CTP C9H12N3O14P3 + L-Glutamate + 2 H+ + Phosphate | cytosol | 6.3.4.2 | pyrG [ABAYE1667] | -
NTPP8: Nucleoside triphosphate pyrophosphorylase (utp) | H2O + UTP C9H11N2O15P3 → H+ + Diphosphate + UMP C9H11N2O9P | cytosol | 3.6.1.8, 3.6.1.9 | ABAYE3179 | -
UPPRT: Uracil phosphoribosyltransferase | 5-Phospho-alpha-D-ribose 1-diphosphate + Uracil ⇌ Diphosphate + UMP C9H11N2O9P | cytosol | 2.4.2.9 | ABAYE3047 | -
NTD2: 5'-nucleotidase (UMP) | H2O + UMP C9H11N2O9P → Phosphate + Uridine | cytosol | 3.1.3.5 | ABAYE1047 or ABAYE1886 | -
RNDR3: Ribonucleoside-diphosphate reductase (CDP) | CDP C9H12N3O11P2 + Reduced thioredoxin → DCDP C9H12N3O10P2 + H2O + Oxidized thioredoxin | cytosol | 1.17.4.1 | ABAYE3065 and ABAYE3067 | -
NDPK7: Nucleoside-diphosphate kinase (ATP:dCDP) | ATP C10H12N5O13P3 + DCDP C9H12N3O10P2 ⇌ ADP C10H12N5O10P2 + DCTP C9H12N3O13P3 | cytosol | 2.7.4.6 | ABAYE3267 | -
DCTPD: DCTP deaminase | DCTP C9H12N3O13P3 + H2O + H+ → DUTP C9H11N2O14P3 + Ammonium | cytosol | 3.5.4.13 | ABAYE3025 | -
NDPK6: Nucleoside-diphosphate kinase (ATP:dUDP) | ATP C10H12N5O13P3 + DUDP C9H11N2O11P2 ⇌ ADP C10H12N5O10P2 + DUTP C9H11N2O14P3 | cytosol | 2.7.4.6 | ABAYE3267 | -
DUTPDP: DUTP diphosphatase | DUTP C9H11N2O14P3 + H2O → DUMP C9H11N2O8P + H+ + Diphosphate | cytosol | 3.6.1.-, 3.6.1.23, 3.6.1.9 | ABAYE3179 or ABAYE2929 | -
URIDK2r: Uridylate kinase (dUMP) | ATP C10H12N5O13P3 + DUMP C9H11N2O8P ⇌ ADP C10H12N5O10P2 + DUDP C9H11N2O11P2 | cytosol | 2.7.4.13, 2.7.4.4, 2.7.4.9 | ABAYE0933 | -
CYTK2: Cytidylate kinase (dCMP) | ATP C10H12N5O13P3 + DCMP C9H12N3O7P ⇌ ADP C10H12N5O10P2 + DCDP C9H12N3O10P2 | cytosol | 2.7.4.13, 2.7.4.14, 2.7.4.25 | ABAYE2062 | -
TRDR: Thioredoxin reductase (NADPH) | H+ + NADPH + Oxidized thioredoxin → NADP+ + Reduced thioredoxin | cytosol | 1.6.4.5, 1.8.1.9 | ABAYE2940 or ABAYE3661 | -
RNDR4: Ribonucleoside-diphosphate reductase (UDP) | Reduced thioredoxin + UDP C9H11N2O12P2 → DUDP C9H11N2O11P2 + H2O + Oxidized thioredoxin | cytosol | 1.17.4.1 | ABAYE3065 and ABAYE3067 | -
DURIPP: Deoxyuridine phosphorylase | Deoxyuridine + Phosphate → 2-Deoxy-D-ribose 1-phosphate + Uracil | cytosol | 2.4.2.1, 2.4.2.2, 2.4.2.3 | - | -
PSUDS: Pseudouridylate synthase | 2 H+ + Alpha-D-Ribose 5-phosphate + Uracil ⇌ H2O + Pseudouridine 5 phosphate C9H11N2O9P | cytosol | - | ABAYE1445 | -
CSND: Cytosine deaminase | Cytosine + H2O + H+ ⇌ Ammonium + Uracil | cytosol | 3.5.4.1 | - | -
NTD4: 5'-nucleotidase (CMP) | CMP C9H12N3O8P + H2O → Cytidine + Phosphate | cytosol | 3.1.3.5, 3.1.3.91 | ABAYE1047 or ABAYE1886 | -
CYTD: Cytidine deaminase | Cytidine + H2O + H+ → Ammonium + Uridine | cytosol | 3.5.4.5 | - | -
NTD3: 5'-nucleotidase (dCMP) | DCMP C9H12N3O7P + H2O → Deoxycytidine + Phosphate | cytosol | 3.1.3.5, 3.1.3.89 | ABAYE1047 or ABAYE1886 | -
NTD5: 5'-nucleotidase (dTMP) | DTMP C10H13N2O8P + H2O → Phosphate + Thymidine C10H14N2O5 | cytosol | 3.1.3.35, 3.1.3.5, 3.1.3.89 | ABAYE1047 or ABAYE1886 | -
TMDPP: Thymidine phosphorylase | Phosphate + Thymidine C10H14N2O5 → 2-Deoxy-D-ribose 1-phosphate + Thymine C5H6N2O2 | cytosol | 2.4.2.2, 2.4.2.4 | - | -
MCSNAH: 5-Methylcytosine aminohydrolase | 5-Methylcytosine + H2O + H+ → Ammonium + Thymine C5H6N2O2 | cytosol | 3.5.4.1 | - | -

Genes: pyrG, ABAYE3267, ABAYE3065, ABAYE3067, ABAYE0933, ABAYE2062, ABAYE2940, ABAYE3661, ABAYE3047, ABAYE1445, ABAYE1047, ABAYE1886, ABAYE3025, ABAYE3179, ABAYE2929